# Aminoacyl-tRNA biosynthesis - Rhizobium sp. SL42
KEGG pathway rhiu00970
Organism: Rhizobium sp. SL42 (Prokaryotes > Bacteria > Alphaproteobacteria > Rhizobium)
The steps and any description are KEGG's general ones. This genome's genes are matched to them by orthology.
Only part of this genome's gene assignments is listed here.
Class: Genetic Information Processing > Translation

[Reactions]
L-Asparaginyl-tRNA(Asn) => L-Aspartyl-tRNA(Asn). L-Asparaginyl-tRNA(Asn) + L-Glutamate + Orthophosphate + ADP <=> L-Aspartyl-tRNA(Asn) + L-Glutamine + ATP + H2O (R04212, EC 6.3.5.6). Catalysed by aspartyl-tRNA(Asn)/glutamyl-tRNA(Gln) amidotransferase subunit B: gatB (IM739_10515); aspartyl-tRNA(Asn)/glutamyl-tRNA(Gln) amidotransferase subunit C: gatC (IM739_10480).
Glutaminyl-tRNA => L-Glutamyl-tRNA(Gln). Glutaminyl-tRNA + L-Glutamate + Orthophosphate + ADP <=> L-Glutamyl-tRNA(Gln) + L-Glutamine + ATP + H2O (R03905, EC 6.3.5.7). Catalysed by aspartyl-tRNA(Asn)/glutamyl-tRNA(Gln) amidotransferase subunit B: gatB; aspartyl-tRNA(Asn)/glutamyl-tRNA(Gln) amidotransferase subunit C: gatC.
L-Lysine => L-Lysyl-tRNA. ATP + L-Lysine + tRNA(Lys) <=> AMP + Diphosphate + L-Lysyl-tRNA (R03658, EC 6.1.1.6). Catalysed by lysyl-tRNA synthetase, class II: lysS (IM739_17985).
L-Serine => L-Seryl-tRNA(Ser). ATP + L-Serine + tRNA(Ser) <=> AMP + Diphosphate + L-Seryl-tRNA(Ser) (R03662, EC 6.1.1.11). Catalysed by seryl-tRNA synthetase: serS (IM739_11310).
L-Tryptophan => L-Tryptophanyl-tRNA(Trp). ATP + L-Tryptophan + tRNA(Trp) <=> AMP + Diphosphate + L-Tryptophanyl-tRNA(Trp) (R03664, EC 6.1.1.2). Catalysed by tryptophanyl-tRNA synthetase: trpS (IM739_04945).
L-Serine => L-Seryl-tRNA(Sec). ATP + L-Serine + tRNA(Sec) <=> AMP + Diphosphate + L-Seryl-tRNA(Sec) (R08218, EC 6.1.1.11). Catalysed by seryl-tRNA synthetase: serS.
